One subsystem of Model Exported from COBRA Toolbox (emilpaulitz/PCM), a genome-scale metabolic model of an organism or community that the file does not name: 15 reactions and 38 genes.

1. Phosphoglucomutase, EC 5.4.2.2
   beta-D-glucose 6-phosphate <-> Glucose 1-phosphate  (chloroplast)
   Genes: lcl_JAAGAX010000005.1_prot_KAF2316814.1_942 or lcl_JAAGAX010000007.1_prot_KAF2308370.1_212 or lcl_JAAGAX010000007.1_prot_KAF2308385.1_347 or lcl_JAAGAX010000007.1_prot_KAF2308395.1_357

2. G1P adenylyltransferase, EC 2.7.7.27
   Adenosine 5-triphosphate + H+, proton + Glucose 1-phosphate -> Diphosphate, Pyrophosphate + ADP-Glucose  (chloroplast)
   Genes: (At1g05610 and At1g27680) or (At1g05610 and At2g21590) or (At1g05610 and At4g39210) or (At1g05610 and lcl_JAAGAX010000006.1_prot_KAF2309480.1_2101) or (At1g27680 and (lcl_JAAGAX010000014.1_prot_KAF2292483.1_1024 or lcl_JAAGAX010000016.1_prot_KAF2289002.1_495 or lcl_JAAGAX010000018.1_prot_KAF2284720.1_134)) or (At2g21590 and (lcl_JAAGAX010000014.1_prot_KAF2292483.1_1024 or lcl_JAAGAX010000016.1_prot_KAF2289002.1_495 or lcl_JAAGAX010000018.1_prot_KAF2284720.1_134)) or (At4g39210 and (lcl_JAAGAX010000014.1_prot_KAF2292483.1_1024 or lcl_JAAGAX010000016.1_prot_KAF2289002.1_495 or lcl_JAAGAX010000018.1_prot_KAF2284720.1_134)) or (lcl_JAAGAX010000006.1_prot_KAF2309480.1_2101 and (lcl_JAAGAX010000014.1_prot_KAF2292483.1_1024 or lcl_JAAGAX010000016.1_prot_KAF2289002.1_495 or lcl_JAAGAX010000018.1_prot_KAF2284720.1_134))

3. starch synthase, EC 2.4.1.21
   H2O, water + ADP-Glucose -> Adenosine 5-diphosphate + H+, proton + Starch, X+1 glucose units  (chloroplast)
   Genes: GH714_031979 or GH714_032029 or lcl_JAAGAX010000015.1_prot_KAF2291898.1_1113

4. starch synthase, EC 2.4.1.21
   ADP-Glucose + Starch, X+1 glucose units -> Adenosine 5-diphosphate + H+, proton + Starch, X+2 glucose units  (chloroplast)
   Genes: GH714_031979 or GH714_032029 or lcl_JAAGAX010000015.1_prot_KAF2291898.1_1113

5. starch synthase, EC 2.4.1.21
   ADP-Glucose + Starch, X+2 glucose units -> Adenosine 5-diphosphate + H+, proton + Starch, X+3 glucose units  (chloroplast)
   Genes: GH714_031979 or GH714_032029 or lcl_JAAGAX010000015.1_prot_KAF2291898.1_1113

6. amylase, EC 3.2.1.1, 3.2.1.2
   H2O, water + Starch, X+3 glucose units -> Maltose + Starch, X+1 glucose units  (chloroplast)
   Genes: (At1g69830 and At2g32290) or (At1g69830 and At3g23920) or (At1g69830 and At4g00490) or (At1g69830 and At4g15210) or (At1g69830 and At4g17090) or (At1g69830 and At5g18670)

7. disproportionating enzyme, EC 2.4.1.25
   2 Starch, X+3 glucose units -> Glucose + Starch, X+5 glucose units  (chloroplast)

8. amylase, EC 3.2.1.1, 3.2.1.2
   H2O, water + Starch, X+5 glucose units -> Maltose + Starch, X+3 glucose units  (chloroplast)
   Genes: (At1g69830 and At2g32290) or (At1g69830 and At3g23920) or (At1g69830 and At4g00490) or (At1g69830 and At4g15210) or (At1g69830 and At4g17090) or (At1g69830 and At5g18670)

9. 1,4-alpha-D-Glucan:orthophosphate alpha-D-glucosyltransferase, EC 3.2.1.1, 2.4.1.1
   Orthophosphate + Starch, X+3 glucose units <-> Glucose 1-phosphate + Starch, X+2 glucose units  (chloroplast)
   Genes: GH714_036224

10. (starch) phosphorylase, EC 3.2.1.1, 2.4.1.1
   Orthophosphate + Starch, X+2 glucose units -> Glucose 1-phosphate + Starch, X+1 glucose units  (chloroplast)
   Genes: At1g69830 and At3g46970

11. sucrose 6-phosphate fructohydrolase, EC 3.2.1.26
   H2O, water + Sucrose 6-phosphate -> D-Glucose 6-phosphate + D-Fructose  (chloroplast)
   Genes: GH714_007712 or GH714_026402 or lcl_JAAGAX010000003.1_prot_KAF2318365.1_2083 or lcl_JAAGAX010000003.1_prot_KAF2318372.1_2088
   Note: Imported from aragem model, gpr from Uniprot

12. UDP-glucose:D-fructose 2-alpha-D-glucosyltransferase, EC 2.4.1.13
   UDP-Glucose + D-Fructose -> Uridine diphosphate + H+, proton + Sucrose  (chloroplast)
   Genes: lcl_JAAGAX010000001.1_prot_KAF2325137.1_1856
   Note: Evidence and GPR from Uniprot or BRENDA

13. sucrose glucohydrolase, EC 3.2.1.10, 3.2.1.20, 3.2.1.26, 3.2.1.48
   H2O, water + Sucrose -> Glucose + D-Fructose  (chloroplast)
   Genes: GH714_007712 or GH714_026402
   Note: Evidence and GPR from Uniprot or BRENDA

14. UDP-glucose:D-fructose-6-phosphate 2-alpha-D-glucosyltransferase, EC 2.4.1.14
   UDP-Glucose + D-Fructose 6-phosphate -> Uridine diphosphate + H+, proton + Sucrose 6'-phosphate  (chloroplast)
   Genes: Potri.018G124700 or Potri.018G025100 or Potri.006G064300 or Potri.017G057800 or Potri.013G095500 or Potri.001G317600
   Note: Evidence and GPR from Uniprot or BRENDA

15. sucrose-6F-phosphate phosphohydrolase, EC 3.1.3.24
   H2O, water + Sucrose 6'-phosphate -> Orthophosphate + 2 H+, proton + Sucrose  (chloroplast)
   Genes: Potri.006G199800 or Potri.008G013300 or Potri.016G066100
   Note: Evidence and GPR from Uniprot or BRENDA

Genes: lcl_JAAGAX010000005.1_prot_KAF2316814.1_942, lcl_JAAGAX010000007.1_prot_KAF2308370.1_212, lcl_JAAGAX010000007.1_prot_KAF2308385.1_347, lcl_JAAGAX010000007.1_prot_KAF2308395.1_357, At1g05610, At1g27680, At2g21590, At4g39210, lcl_JAAGAX010000006.1_prot_KAF2309480.1_2101, lcl_JAAGAX010000014.1_prot_KAF2292483.1_1024, lcl_JAAGAX010000016.1_prot_KAF2289002.1_495, lcl_JAAGAX010000018.1_prot_KAF2284720.1_134, GH714_031979, GH714_032029, lcl_JAAGAX010000015.1_prot_KAF2291898.1_1113, At1g69830, At2g32290, At3g23920, At4g00490, At4g15210, At4g17090, At5g18670, At3g46970, GH714_036224, GH714_007712, GH714_026402, lcl_JAAGAX010000003.1_prot_KAF2318365.1_2083, lcl_JAAGAX010000003.1_prot_KAF2318372.1_2088, lcl_JAAGAX010000001.1_prot_KAF2325137.1_1856, Potri.006G199800, Potri.008G013300, Potri.016G066100, Potri.018G124700, Potri.018G025100, Potri.006G064300, Potri.017G057800, Potri.013G095500, Potri.001G317600

Subsystem: Starch and sucrose metabolism